Pichia stipitis (ModelSEED/ModelSEEDDatabase): Polyphosphate metabolism
Organism: Scheffersomyces stipitis
7 reactions.

reaction | equation | compartment | EC | gene rule | PMID
r603: ATP:polyphosphate phosphotransferase | 5.4 ATP + 5.4 Orthophosphate <-> 5.4 ADP + Polyphosphate530 | c | - | - | -
r604: ATP:polyphosphate phosphotransferase | 24.5 ATP + 24.5 Orthophosphate <-> 24.5 ADP + Polyphosphate2400 | c | - | - | -
r605: ATP:polyphosphate phosphotransferase | 66.3 ATP + 66.3 Orthophosphate <-> 66.3 ADP + Polyphosphate6500 | c | - | - | -
r606: ATP:polyphosphate phosphotransferase | 313 ATP + 313 Orthophosphate <-> 313 ADP + Polyphosphate30700 | c | - | - | -
r711: Glycerone phosphate phosphohydrolase | H2O + Glycerone phosphate -> Orthophosphate + Glycerone | c | - | - | -
r826: diphosphate phosphohydrolase | H2O + Diphosphate -> 2 Orthophosphate + H+ | c | - | - | -
r827: Polyphosphate polyphosphohydrolase | 409.2 H2O + Polyphosphate -> 409.2 Orthophosphate | c | - | - | -